Cardiolipin Biosynthesis CL(11:0/i-14:0/i-16:0/24:0) (SMP0187803)

Organism: Homo sapiens
Category: Metabolite Pathway / Metabolic

Summary:
Cardiolipin (CL) is an important component of the inner mitochondrial membrane where it constitutes about 20% of the total lipid composition. It is essential for the optimal function of numerous enzymes that are involved in mitochondrial energy metabolism (Wikipedia). Cardiolipin biosynthesis occurs mainly in the mitochondria, but there also exists an alternative synthesis route for CDP-diacylglycerol that takes place in the endoplasmic reticulum. This second route may supplement this pathway. All membrane-localized enzymes are coloured dark green in the image. First, dihydroxyacetone phosphate (or glycerone phosphate) from glycolysis is used by the cytosolic enzyme glycerol-3-phosphate dehydrogenase [NAD(+)] to synthesize sn-glycerol 3-phosphate. Second, the mitochondrial outer membrane enzyme glycerol-3-phosphate acyltransferase esterifies an acyl-group to the sn-1 position of sn-glycerol 3-phosphate to form 1-acyl-sn-glycerol 3-phosphate (lysophosphatidic acid or LPA). Third, the enzyme 1-acyl-sn-glycerol-3-phosphate acyltransferase converts LPA into phosphatidic acid (PA or 1,2-diacyl-sn-glycerol 3-phosphate) by esterifying an acyl-group to the sn-2 position of the glycerol backbone. PA is then transferred to the inner mitochondrial membrane to continue cardiolipin synthesis. Fourth, magnesium-dependent phosphatidate cytidylyltransferase catalyzes the conversion of PA into CDP-diacylglycerol. Fifth, CDP-diacylglycerol--glycerol-3-phosphate 3-phosphatidyltransferase synthesizes phosphatidylglycerophosphate (PGP). Sixth, phosphatidylglycerophosphatase and protein-tyrosine phosphatase dephosphorylates PGP to form phosphatidylglycerol (PG). Last, cardiolipin synthase catalyzes the synthesis of cardiolipin by transferring a phosphatidyl group from a second CDP-diacylglycerol to PG. It requires a divalent metal cation cofactor.

References:
PMID 16678169, PMID 21173190, PMID 22409430, PMID 16460752, PMID 24549054, PMID 7772607, PMID 14702039, PMID 17974005